# Glycosylphosphatidylinositol (GPI)-anchor biosynthesis - Cryptococcus deneoformans B-3501A
KEGG pathway cnb00563
Organism: Cryptococcus deneoformans B-3501A (Eukaryotes > Fungi > Basidiomycetes > Tremellomycetes)
Projected from a reference pathway through KEGG orthologs, so not all of it need apply to this organism.
Class: Metabolism > Glycan biosynthesis and metabolism

Cell surface proteins can be attached to the cell membrane via the glycolipid structure called glycosylphosphatidylinositol (GPI) anchor. Hundreds of GPI-anchored proteins have been identified in many eukaryotes ranging from protozoa and fungi to mammals. All protein-linked GPI anchors share a common core structure, characterized by the substructure Man (a1-4) GlcN (a1-6) myo-inositol-1P-lipid. Biosynthesis of GPI anchors proceeds in three stages: (i) preassembly of a GPI precursor in the ER membrane, (ii) attachment of the GPI to the C-terminus of a newly synthesized protein in the lumen of the ER, and (iii) lipid remodeling and/or carbohydrate side-chain modifications in the ER and the Golgi. Defects of GPI anchor biosynthesis gene result in a genetic disorder, paroxysmal nocturnal hemoglobinuria.

GPI-anchor biosynthesis, core oligosaccharide (module M00065, partly present)
1. 1-Phosphatidyl-D-myo-inositol => (GlcNAc)1 (Ino-P)1. UDP-N-acetyl-D-glucosamine + 1-Phosphatidyl-D-myo-inositol <=> UDP + G00143 (R05916, EC 2.4.1.198). Catalysed by phosphatidylinositol N-acetylglucosaminyltransferase subunit A: CNBD4030; phosphatidylinositol N-acetylglucosaminyltransferase subunit C: CNBL2210; phosphatidylinositol N-acetylglucosaminyltransferase subunit Q: CNBL0750; phosphatidylinositol N-acetylglucosaminyltransferase subunit P: CNBD1370; dolichol phosphate-mannose biosynthesis regulatory protein: CNBJ3350.
2. (GlcNAc)1 (Ino-P)1 => (GlcN)1 (Ino-P)1. G00143 + H2O <=> G00144 + Acetate (R05917, EC 3.5.1.89). Catalysed by N-acetylglucosaminylphosphatidylinositol deacetylase: CNBC6650.
3. (GlcN)1 (Ino-P)1 => (GlcN)1 (Ino(acyl)-P)1. G00144 + Palmitoyl-CoA <=> G00145 + CoA (R05918, EC 2.3.-.-). Catalysed by glucosaminylphosphatidylinositol acyltransferase: CNBH3110.
4. (GlcN)1 (Ino(acyl)-P)1 => (GlcN)1 (Ino(acyl)-P)1 (Man)1. Dolichyl phosphate D-mannose + G00145 <=> Dolichyl phosphate + G00146 (R05919, EC 2.4.1.-). Catalysed by GPI mannosyltransferase 1 subunit M: CNBB2250.
5. (GlcN)1 (Ino(acyl)-P)1 (Man)1 <=> (GlcN)1 (Ino(acyl)-P)1 (Man)2. G00146 + Dolichyl phosphate D-mannose <=> G13128 + Dolichyl phosphate (R12350, EC 2.4.1.-). Catalysed by GPI mannosyltransferase 2: CNBC2320.
6. (GlcN)1 (Ino(acyl)-P)1 (Man)2 <=> (GlcN)1 (Ino(acyl)-P)1 (Man)2 (EtN)1 (P)1. Reaction R12351. No gene is listed for this step.
7. (GlcN)1 (Ino(acyl)-P)1 (Man)2 (EtN)1 (P)1 => (GlcN)1 (Ino(acyl)-P)1 (Man)3 (EtN)1 (P)1. Dolichyl phosphate D-mannose + G00148 <=> Dolichyl phosphate + G00149 (R05922, EC 2.4.1.-). Catalysed by GPI mannosyltransferase 3: CNBC2120.
8. (GlcN)1 (Ino(acyl)-P)1 (Man)3 (EtN)1 (P)1 => (GlcN)1 (Ino(acyl)-P)1 (Man)3 (EtN)2 (P)2. Phosphatidylethanolamine + G00149 <=> 1,2-Diacyl-sn-glycerol + G13044 (R08107, EC 2.7.-.-). Catalysed by GPI ethanolamine phosphate transferase 2/3 subunit F: CNBE1900; GPI ethanolamine phosphate transferase 3 subunit O: CNBL2620.
9. (GlcN)1 (Ino(acyl)-P)1 (Man)3 (EtN)2 (P)2 => (GlcN)1 (Ino(acyl)-P)1 (Man)3 (EtN)3 (P)3. Phosphatidylethanolamine + G13044 <=> 1,2-Diacyl-sn-glycerol + G13152 (R12702, EC 2.7.-.-). Catalysed by GPI ethanolamine phosphate transferase 2/3 subunit F: CNBE1900.

GPI-anchor remodeling (module M00983, partly present)
1. C22970 => C22971. C22970 + H2O <=> C22971 + Hexadecanoic acid (R13398, EC 3.-.-.-). Catalysed by GPI inositol-deacylase: CNBF1710.
2. C22971 => C22963. C22971 + H2O <=> C22963 + Ethanolamine phosphate (R13399, EC 3.1.-.-). Catalysed by ethanolamine phosphate phosphodiesterase: CNBF1130.
3. C22963 => C22964. C22963 + H2O <=> C22964 + Unsaturated fatty acid (R13394, EC 3.1.1.-). Catalysed by post-GPI attachment to proteins factor 3: CNBC7100.
4. C22964 => C22965. Reaction R13396. No gene is listed for this step.

Further reactions
  (GlcN)1 (Ino(acyl)-P)1 (Man)4 (EtN)1 (P)1 + Phosphatidylethanolamine => (GlcN)1 (Ino(acyl)-P)1 (Man)4 (EtN)2 (P)2. Phosphatidylethanolamine + G00140 <=> 1,2-Diacyl-sn-glycerol + G00141 (R05923, EC 2.7.-.-). Catalysed by GPI ethanolamine phosphate transferase 2/3 subunit F: CNBE1900; GPI ethanolamine phosphate transferase 3 subunit O: CNBL2620.
  (GlcN)1 (Ino(acyl)-P)1 (Man)4 (EtN)2 (P)2 + Phosphatidylethanolamine => (GlcN)1 (Ino(acyl)-P)1 (Man)4 (EtN)3 (P)3. Phosphatidylethanolamine + G00141 <=> 1,2-Diacyl-sn-glycerol + G00151 (R05924, EC 2.7.-.-). Catalysed by GPI ethanolamine phosphate transferase 2/3 subunit F: CNBE1900.
  C22972 => Hexadecanoic acid + C22966. C22972 + H2O <=> C22966 + Hexadecanoic acid (R12687, EC 3.-.-.-). Catalysed by GPI inositol-deacylase: CNBF1710.

Other genes on the map
  CNBH0300: hypothetical protein [K05289]
  CNBF1160: hypothetical protein [K05290]
  CNBF2680: hypothetical protein [K05291]
  CNBG3340: hypothetical protein [K05292]
  CNBA3700: hypothetical protein [K05293]
